A KEGG organism pathway
Organism: Staphylococcus aureus subsp. aureus JKD6159 (CA-MRSA) (Prokaryotes > Bacteria > Bacilli > Staphylococcus)
Projected from a reference pathway through KEGG orthologs, so not all of it need apply to this organism.

Interactions and regulation (reference wiring, genes placed by orthology):
  Key: -> activation, -| inhibition, => induced expression, =| repressed expression, --- binding, -+- dissociation, ..> indirect effect, -/- lost interaction, ... state change.
  Orthophosphate is linked to SAA6159_01616 [phoR] (relation type not given)
  SAA6159_01616 [phoR] -> SAA6159_01617 [phoB1] (phosphorylation)
  SAA6159_01617 [phoB1] => SAA6159_02523 [ALP]
  SAA6159_01994 [kdpE] => kdpA; kdpB; SAA6159_01990 [kdpC]; SAA6159_03560 [kdpF]
  SAA6159_01188 [desK] -> SAA6159_01189 [desR] (phosphorylation)
  SAA6159_01816 [vraS] -> vraR (phosphorylation)
  Oxygen is linked to srrB (relation type not given)
  srrB -> srrA (phosphorylation)
  srrA => SAA6159_00970 [COX15]
  walK -> yycF (phosphorylation)
  Oxygen is linked to nreB (relation type not given)
  nreB -> nreC (phosphorylation)
  nreC => SAA6159_02291 [narT]; nreA; nreB; nreC; SAA6159_02298 [narG]; narH; narJ; narI
  Bacitracin is linked to the complex of SAA6159_02518 [braE] + SAA6159_02519 [braD] (relation type not given)
  saeS -> saeR (phosphorylation)
  Colistin sulfate/Polymyxin B is linked to the complex of vraF + vraG (relation type not given)
  arlS -> arlR (phosphorylation)
  SAA6159_00237 [lytS] -> SAA6159_00238 [lytT] (phosphorylation)
  SAA6159_00238 [lytT] => lrgA; lrgB
  SAA6159_01950 [agrD] is linked to SAA6159_01951 [agrC] via AIP-1/AIP-2/AIP-3
  SAA6159_01951 [agrC] -> SAA6159_01952 [agrA] (phosphorylation)
  D-Glucose 6-phosphate is linked to the complex of SAA6159_00199 [hptA] + SAA6159_00198 [hptS] (relation type not given)
  SAA6159_00198 [hptS] -> SAA6159_00197 [hptR] (phosphorylation)
  SAA6159_00197 [hptR] => uhpT
  SAA6159_02518 [braE] -> nsaS
  nsaS -> nsaR (phosphorylation)
  nsaR => SAA6159_02519 [braD]; SAA6159_02518 [braE]; vraD; vraE
  vraG -> graS
  graS -> graR (phosphorylation)
  graR => mprF; vraF; vraG; dltA; dltB; dltC; dltD

Genes:
  SAA6159_01616: ATP-binding protein [K07636; EC 2.7.13.3]
  SAA6159_01617: response regulator transcription factor [K07658]
  SAA6159_02523: alkaline phosphatase [K01077; EC 3.1.3.1]
  SAA6159_01256: phosphate ABC transporter substrate-binding protein PstS [K02040]
  SAA6159_01651: trypsin-like peptidase domain-containing protein [K04771; EC 3.4.21.107]
  SAA6159_01994: response regulator transcription factor [K07667]
  kdpA (SAA6159_01992): potassium-transporting ATPase subunit KdpA [K01546]
  kdpB (SAA6159_01991): potassium-transporting ATPase subunit KdpB [K01547; EC 7.2.2.6]
  SAA6159_01990: K(+)-transporting ATPase subunit C [K01548]
  SAA6159_03560: potassium-transporting ATPase subunit F [K01545]
  srrB (SAA6159_01420): two-component system sensor histidine kinase SrrB [K07651; EC 2.7.13.3]
  srrA (SAA6159_01421): two-component system response regulator SrrA [K07775]
  SAA6159_00970: heme A synthase [K02259; EC 1.17.99.9]
  walK (SAA6159_00019): cell wall metabolism sensor histidine kinase WalK [K07652; EC 2.7.13.3]
  yycF (SAA6159_00018): response regulator YycF [K07668]
  dnaA (SAA6159_00001): chromosomal replication initiator protein DnaA [K02313]
  saeS (SAA6159_00660): two-component system sensor histidine kinase SaeS [K10681; EC 2.7.13.3]
  saeR (SAA6159_00661): response regulator transcription factor SaeR [K10682]
  vraD (SAA6159_02595): peptide resistance ABC transporter ATP-binding subunit VraD [K11631]
  vraE (SAA6159_02596): peptide resistance ABC transporter permease subunit VraE [K11632]
  SAA6159_02518: ABC transporter permease [K19084]
  SAA6159_02519: ABC transporter ATP-binding protein [K19083]
  nsaS (SAA6159_02520): nisin susceptibility-associated two-component system sensor histidine kinase NsaS [K19081; EC 2.7.13.3]
  nsaR (SAA6159_02521): nisin susceptibility-associated two-component system response regulator NsaR [K19082]
  vraG (SAA6159_00616): ABC transporter permease VraG [K19080]
  vraF (SAA6159_00615): ABC transporter ATP-binding protein VraF [K19079]
  graS (SAA6159_00614): histidine kinase GraS/ApsS [K19077; EC 2.7.13.3]
  graR (SAA6159_00613): response regulator transcription factor GraR/ApsR [K19078]
  dltA (SAA6159_00791): D-alanine--poly(phosphoribitol) ligase subunit DltA [K03367; EC 6.1.1.13]
  dltB (SAA6159_00792): PG:teichoic acid D-alanyltransferase DltB [K03739]
  dltC (SAA6159_00793): D-alanine--poly(phosphoribitol) ligase subunit 2 [K14188; EC 6.1.1.13]
  dltD (SAA6159_00794): D-alanyl-lipoteichoic acid biosynthesis protein DltD [K03740]
  mprF (SAA6159_01225): bifunctional lysylphosphatidylglycerol flippase/synthetase MprF [K14205; EC 2.3.2.3]
  arlS (SAA6159_01281): sensor histidine kinase ArlS [K18940; EC 2.7.13.3]
  arlR (SAA6159_01282): response regulator transcription factor ArlR [K18941]
  SAA6159_00812: kinase-associated lipoprotein B [K06347]
  SAA6159_01625: NAD-dependent malic enzyme [K00027; EC 1.1.1.38]
  SAA6159_00237: sensor histidine kinase [K07704; EC 2.7.13.3]
  SAA6159_00238: response regulator transcription factor LytR [K07705]
  lrgA (SAA6159_00239): antiholin-like murein hydrolase modulator LrgA [K05338]
  lrgB (SAA6159_00240): antiholin-like protein LrgB [K05339]
  SAA6159_01949: accessory gene regulator AgrB [K07813]
  SAA6159_01950: cyclic lactone autoinducer peptide [K07800]
  SAA6159_01951: GHKL domain-containing protein [K07706; EC 2.7.13.3]
  SAA6159_01952: LytTR family DNA-binding domain-containing protein [K07707]
  SAA6159_02298: nitrate reductase subunit alpha [K00370; EC 1.7.5.1, 1.7.99.-]
  narH (SAA6159_02297): nitrate reductase subunit beta [K00371; EC 1.7.5.1, 1.7.99.-]
  narI (SAA6159_02295): respiratory nitrate reductase subunit gamma [K00374; EC 1.7.5.1, 1.7.99.-]
  narJ (SAA6159_02296): nitrate reductase molybdenum cofactor assembly chaperone [K00373]
  uhpT (SAA6159_00196): hexose-6-phosphate:phosphate antiporter [K07784]
  SAA6159_01188: sensor histidine kinase [K07778; EC 2.7.13.3]
  SAA6159_01189: response regulator transcription factor [K07693]
  SAA6159_01816: sensor histidine kinase [K07681; EC 2.7.13.3]
  vraR (SAA6159_01815): two-component system response regulator VraR [K07694]
  nreB (SAA6159_02293): nitrate respiration regulation sensor histidine kinase NreB [K07683; EC 2.7.13.3]
  nreC (SAA6159_02292): nitrate respiration regulation response regulator NreC [K07696]
  nreA (SAA6159_02294): nitrate respiration regulation accessory nitrate sensor NreA [K10851]
  SAA6159_02291: NarK/NasA family nitrate transporter [K10850]
  glnA (SAA6159_01163): type I glutamate--ammonia ligase [K01915; EC 6.3.1.2]
  SAA6159_00328: acetyl-CoA C-acetyltransferase [K00626; EC 2.3.1.9]
  SAA6159_00529: thiolase family protein [K00626; EC 2.3.1.9]
  SAA6159_00199: ABC transporter substrate-binding protein [K25211]
  SAA6159_00198: sensor histidine kinase [K25212; EC 2.7.13.3]
  SAA6159_00197: response regulator transcription factor [K25213]
  SAA6159_00942: cytochrome ubiquinol oxidase subunit I [K00425; EC 7.1.1.7]
  SAA6159_00943: cytochrome d ubiquinol oxidase subunit II [K00426; EC 7.1.1.7]
  SAA6159_01812: low molecular weight phosphotyrosine protein phosphatase [K25307; EC 3.1.3.48]
  wecB (SAA6159_02025): UDP-N-acetylglucosamine 2-epimerase (non-hydrolyzing) [K01791; EC 5.1.3.14]
  cap8P (SAA6159_00148): type 8 capsular polysaccharide synthesis protein Cap8P [K01791; EC 5.1.3.14]
  cap8O (SAA6159_00147): type 8 capsular polysaccharide synthesis protein Cap8O [K02472; EC 1.1.1.336]

Compounds on the reference map, across all species:
Oxygen; Orthophosphate; Pyruvate; L-Glutamate; D-Glucose; Manganese; Oxaloacetate; Zinc cation; Succinate; L-Aspartate; L-Glutamine; Copper; Nitrite; D-Glucose 6-phosphate; Fumarate; (S)-Malate; Citrate; Acetoacetate; CO; Potassium cation; Nitrate; Hydrogen; Nickel; Magnesium cation; Ubiquinone; Nitric oxide; L-Noradrenaline; Nitrogen; L-Adrenaline; Menaquinone; L-Fucose; Trimethylamine N-oxide; Bacitracin; Tetrathionate; (3R)-3-Hydroxydodecanoyl-[acyl-carrier protein]; 2-Demethylmenaquinone; Fe-enterobactin; Vancomycin; Lead; Polymyxin B; N-(3-(S)-Hydroxybutyryl)homoserine lactone; 3-Hydroxy-palmitic acid methyl ester; Ramoplanin A2; Colistin sulfate; Fe3+; AI-2; 3',5'-Cyclic diGMP; CAI-1; 12-Methyltetradecanoic acid; cis-11-Methyl-2-dodecenoic acid; AIP-1; CSP; AIP-2; AIP-3; AIP-4; AgrD1 peptide

This pathway is Two-component system - Staphylococcus aureus subsp. aureus JKD6159 (CA-MRSA).
KEGG pathway suj02020
Class: Environmental Information Processing > Signal transduction

Two-component signal transduction systems enable bacteria to sense, respond, and adapt to changes in their environment or in their intracellular state. Each two-component system consists of a sensor protein-histidine kinase (HK) and a response regulator (RR). In the prototypical two-component pathway, the sensor HK phosphorylates its own conserved His residue in response to a signal(s) in the environment. Subsequently, the phosphoryl group of HK is transferred onto a specific Asp residue on the RR. The activated RR can then effect changes in cellular physiology, often by regulating gene expression. Two-component pathways thus often enable cells to sense and respond to stimuli by inducing changes in transcription.

Related pathways:
  Oxidative phosphorylation; Peptidoglycan biosynthesis; Nitrogen metabolism; Flagellar assembly; Bacterial secretion system
